One subsystem of KBase model GCF_000015745.1, a genome-scale metabolic model of Geobacillus thermodenitrificans NG80-2: 11 reactions and 11 genes.
The model file names no subsystems; reactions are grouped by the subsystem or pathway that their identifiers have in BiGG, VMH, KEGG or MetaCyc, so a group may be only a fragment of its pathway.

- NAD + L-Malate <-> NADH + Oxaloacetate + H+ in the cytosol. (S)-malate:NAD+ oxidoreductase (EC 1.1.1.299, 1.1.1.37), encoded by GTNG_RS13660.
- H2O + Acetyl-CoA + Oxaloacetate -> CoA + H+ + Citrate in the cytosol. acetyl-CoA:oxaloacetate C-acetyltransferase (thioester-hydrolysing) (EC 2.3.3.1, 2.3.3.16, 2.3.3.3), encoded by GTNG_RS13670 and GTNG_RS10135.
- Citrate <-> H2O + cis-Aconitate in the cytosol. citrate hydro-lyase (cis-aconitate-forming) (EC 4.2.1.3, 4.2.1.4), encoded by GTNG_RS06430.
- Isocitrate <-> H2O + cis-Aconitate in the cytosol. isocitrate hydro-lyase (cis-aconitate-forming) (EC 4.2.1.3), encoded by GTNG_RS06430.
- ATP + CoA + Succinate <-> ADP + Phosphate + Succinyl-CoA in the cytosol. Succinate:CoA ligase (ADP-forming) (EC 6.2.1.5), encoded by GTNG_RS05730 and GTNG_RS05725.
- Succinyl-CoA + Dihydrolipoamide <-> CoA + S-Succinyldihydrolipoamide in the cytosol. succinyl-CoA:enzyme N6-(dihydrolipoyl)lysine S-succinyltransferase (EC 2.3.1.61), encoded by GTNG_RS04850.
- Lipoamide + 3-Carboxy-1-hydroxypropyl-ThPP <-> TPP + S-Succinyldihydrolipoamide in the cytosol. 3-Carboxy-1-hydroxypropyl-ThPP:lipoamde (EC 1.2.4.2), encoded by GTNG_RS04845.
- 2-Oxoglutarate + TPP + H+ -> CO2 + 3-Carboxy-1-hydroxypropyl-ThPP in the cytosol. 2-Oxoglutarate:Thiamin diphosphate 2-oxidoreductase(decarboxylating (EC 1.2.4.2), encoded by GTNG_RS04845.
- L-Malate <-> H2O + Fumarate in the cytosol. (S)-malate hydro-lyase (fumarate-forming) (EC 4.2.1.2), encoded by GTNG_RS02250 or GTNG_RS01375.
- NADP + Isocitrate <-> NADPH + H+ + Oxalosuccinate in the cytosol. Isocitrate:NADP+ oxidoreductase (decarboxylating) (EC 1.1.1.42), encoded by GTNG_RS13665.
- H+ + Oxalosuccinate -> CO2 + 2-Oxoglutarate in the cytosol. oxalosuccinate carboxy-lyase (2-oxoglutarate-forming) (EC 1.1.1.42, 4.1.1.-), encoded by GTNG_RS13665.

Subsystem: Citrate cycle (TCA cycle)